AGORA2 Acinetobacter baumannii OIFC137: Glyoxylate and dicarboxylate metabolism
Organism: Acinetobacter baumannii OIFC137
14 reactions and 16 genes.

- Formamide + H2O → Formate + Ammonium in the cytosol. formamidase (EC 3.5.1.49), no gene assigned.
- Formate + NAD+ → CO2 + NADH in the cytosol. Formate Dehydrogenase (EC 1.2.1.2), encoded by ACIN3137_RS13455 or ACIN3137_RS13450.
- Oxidized ferredoxin + 2 L-glutamate ⇌ 2-Oxoglutarate + Reduced ferredoxin + L-glutamine in the cytosol. glu-L[c]:ferredoxin oxidoreductase (transaminating) (EC 1.4.7.1), encoded by 903889.3.1131_5.peg.
- CoA + H+ + L-malate ⇌ Acetyl-CoA + glyoxylate + H2O in the cytosol. Glyoxylate synthase, reversible (EC 2.3.3.9), encoded by 903889.3.637_45.peg.
- glyoxylate + H2O + NAD+ → 2 H+ + NADH + oxalate(2-) in the cytosol. Glyoxylate Oxidase, encoded by ACIN3137_RS05120 or ACIN3137_RS12690 or ACIN3137_RS06505 or ACIN3137_RS22650 or ACIN3137_RS10530.
- glyoxylate + H+ + NADH → glycolate + NAD+ in the cytosol. Glycolate dehydrogenase (NAD) (EC 1.1.1.26), encoded by ACIN3137_RS11260 and ACIN3137_RS11260.
- glyoxylate + H+ + NADPH → glycolate + NADP+ in the cytosol. Glycolate Dehydrogenase (NADP) (EC 1.1.1.79), encoded by ACIN3137_RS11260 and ACIN3137_RS11260.
- 3-hydroxypyruvate ⇌ 2-Hydroxy-3-oxopropanoate in the cytosol. hydroxypyruvate isomerase (EC 5.3.1.22), encoded by ACIN3137_RS20935.
- 2-Hydroxy-3-oxopropanoate + H+ + NADH → D-glycerate + NAD+ in the cytosol. tartronate semialdehyde reductase irreversible, encoded by ACIN3137_RS09030.
- H+ + L-tartrate ⇌ CO2 + D-glycerate in the cytosol. (R,R)-tartrate carboxy-lyase (D-glycerate-forming) (EC 4.1.1.73), encoded by ACIN3137_RS22060 and ACIN3137_RS22060.
- 2-Hydroxy-3-oxopropanoate + H+ + NADPH ⇌ D-glycerate + NADP+ in the cytosol. tartronate semialdehyde reductase, NADP (EC 1.1.1.60), encoded by ACIN3137_RS09030.
- 2-phosphonatoglycolate(3-) + H2O → glycolate + phosphate in the cytosol. Phosphoglycolate Phosphatase (EC 3.1.3.18), encoded by ACIN3137_RS21935 or ACIN3137_RS17550 or ACIN3137_RS19400.
- NAD+ + L-tartrate ⇌ H+ + NADH + Oxaloglycolate in the cytosol. tartrate dehydrogenase (EC 1.1.1.93), encoded by ACIN3137_RS22060 and ACIN3137_RS22060.
- NAD+ + meso-Tartrate ⇌ H+ + NADH + Oxaloglycolate in the cytosol. meso-Tartaric acid:NAD+ oxidoreductase (EC 1.1.1.93), encoded by ACIN3137_RS22060 and ACIN3137_RS22060.